One subsystem of AGORA2 Escherichia coli P0302308 4, a genome-scale metabolic model of Escherichia coli P0302308 4, version 2.01: 1139 reactions (part 3 of 6).

- crotonobetaine [extracellular space] <=> crotonobetaine [periplasm]. crotonobetaine diffusion extracellular to periplasm, no gene assigned.
- crotonobetaine [cytosol] => crotonobetaine [periplasm]. Crotonobetaine transport, periplasmatic, no gene assigned.
- Cu2+ [extracellular space] <=> Cu2+ [periplasm]. Cu2+ diffusion extracellular to periplasm, no gene assigned.
- ATP [cytosol] + Cu2+ [periplasm] + H2O [cytosol] => ADP [cytosol] + Cu2+ [cytosol] + H+ [cytosol] + phosphate [cytosol]. Copper transport via ABC system, periplasmatic, no gene assigned.
- ATP [cytosol] + Cu2+ [cytosol] + H2O [cytosol] => ADP [cytosol] + Cu2+ [periplasm] + H+ [cytosol] + phosphate [cytosol]. Copper export via ATPase, periplasmatic, no gene assigned.
- cerivastatin-M1-glucuronide [extracellular space] <=> cerivastatin-M1-glucuronide [periplasm]. cerivastatin-M1-glucuronide diffusion extracellular to periplasm, no gene assigned.
- cerivastatin-M1-glucuronide [periplasm] + H+ [periplasm] => cerivastatin-M1-glucuronide [cytosol] + H+ [cytosol]. Glucuronate transport in via proton symport cerivastatin-M1-glucuronide, periplasmatic, no gene assigned.
- cerivastatin-M23-glucuronide [extracellular space] <=> cerivastatin-M23-glucuronide [periplasm]. cerivastatin-M23-glucuronide diffusion extracellular to periplasm, no gene assigned.
- cerivastatin-M23-glucuronide [periplasm] + H+ [periplasm] => cerivastatin-M23-glucuronide [cytosol] + H+ [cytosol]. Glucuronate transport in via proton symport cerivastatin-M23-glucuronide, periplasmatic, no gene assigned.
- Cyanate [extracellular space] <=> Cyanate [periplasm]. Cyanate diffusion extracellular to periplasm, no gene assigned.
- Cyanate [periplasm] + H+ [periplasm] => Cyanate [cytosol] + H+ [cytosol]. Cyanate transport via proton symport, periplasmatic, no gene assigned.
- Cytidine [extracellular space] <=> Cytidine [periplasm]. Cytidine diffusion extracellular to periplasm, no gene assigned.
- Cytidine [periplasm] + H+ [periplasm] => Cytidine [cytosol] + H+ [cytosol]. cytidine transport in via proton symport, periplasmatic, no gene assigned.
- Cytidine [periplasm] + Sodium [periplasm] => Cytidine [cytosol] + Sodium [cytosol]. Cytidine Transport in via Sodium Symport, periplasmatic, no gene assigned.
- Clonazepam [extracellular space] <=> Clonazepam [periplasm]. Clonazepam diffusion extracellular to periplasm, no gene assigned.
- Deaminated Amiodarone Glucuronide (M14) [extracellular space] <=> Deaminated Amiodarone Glucuronide (M14) [periplasm]. Deaminated Amiodarone Glucuronide (M14) diffusion extracellular to periplasm, no gene assigned.
- Deaminated Amiodarone Glucuronide (M14) [periplasm] + H+ [periplasm] => Deaminated Amiodarone Glucuronide (M14) [cytosol] + H+ [cytosol]. Glucuronate transport in via proton symport Deaminated Amiodarone Glucuronide (M14), periplasmatic, no gene assigned.
- Deaminated Amiodarone (M5) [cytosol] => Deaminated Amiodarone (M5) [periplasm]. beta-glucuronidase reaction product export Deaminated Amiodarone (M5), periplasmatic, no gene assigned.
- Deaminated Amiodarone (M5) [extracellular space] <=> Deaminated Amiodarone (M5) [periplasm]. Deaminated Amiodarone (M5) diffusion extracellular to periplasm, no gene assigned.
- 2-deoxyadenosine [extracellular space] <=> 2-deoxyadenosine [periplasm]. 2-deoxyadenosine diffusion extracellular to periplasm, no gene assigned.
- 2-deoxyadenosine [periplasm] + H+ [periplasm] <=> 2-deoxyadenosine [cytosol] + H+ [cytosol]. deoxyadenosine transport in via proton symport reversible, periplasmatic, no gene assigned.
- Diclofenac Acyl Glucuronide [extracellular space] <=> Diclofenac Acyl Glucuronide [periplasm]. Diclofenac Acyl Glucuronide diffusion extracellular to periplasm, no gene assigned.
- Diclofenac Acyl Glucuronide [periplasm] + H+ [periplasm] => Diclofenac Acyl Glucuronide [cytosol] + H+ [cytosol]. Glucuronate transport in via proton symport Diclofenac Acyl Glucuronide, periplasmatic, no gene assigned.
- Diclofenac [cytosol] => Diclofenac [periplasm]. beta-glucuronidase reaction product export Diclofenac, periplasmatic, no gene assigned.
- Diclofenac [extracellular space] <=> Diclofenac [periplasm]. Diclofenac diffusion extracellular to periplasm, no gene assigned.
- Deoxycytidine [extracellular space] <=> Deoxycytidine [periplasm]. Deoxycytidine diffusion extracellular to periplasm, no gene assigned.
- Deoxycytidine [periplasm] + H+ [periplasm] <=> Deoxycytidine [cytosol] + H+ [cytosol]. deoxycytidine transport in via proton symport reversible, periplasmatic, no gene assigned.
- Di-N-Desethylamiodarone Glucuronide Conjugate (DDEA_Glc) [extracellular space] <=> Di-N-Desethylamiodarone Glucuronide Conjugate (DDEA_Glc) [periplasm]. Di-N-Desethylamiodarone Glucuronide Conjugate (DDEA_Glc)  diffusion extracellular to periplasm, no gene assigned.
- Di-N-Desethylamiodarone Glucuronide Conjugate (DDEA_Glc) [periplasm] + H+ [periplasm] => Di-N-Desethylamiodarone Glucuronide Conjugate (DDEA_Glc) [cytosol] + H+ [cytosol]. Glucuronate transport in via proton symport Di-N-Desethylamiodarone Glucuronide Conjugate (DDEA_Glc), periplasmatic, no gene assigned.
- Di-N-Desethylamiodarone (DDEA) [cytosol] => Di-N-Desethylamiodarone (DDEA) [periplasm]. beta-glucuronidase reaction product export Di-N-Desethylamiodarone (DDEA), periplasmatic, no gene assigned.
- Di-N-Desethylamiodarone (DDEA) [extracellular space] <=> Di-N-Desethylamiodarone (DDEA) [periplasm]. Di-N-Desethylamiodarone (DDEA)  diffusion extracellular to periplasm, no gene assigned.
- Desmethylastemozole Glucuronide [extracellular space] <=> Desmethylastemozole Glucuronide [periplasm]. Desmethylastemozole Glucuronide diffusion extracellular to periplasm, no gene assigned.
- Desmethylastemozole Glucuronide [periplasm] + H+ [periplasm] => Desmethylastemozole Glucuronide [cytosol] + H+ [cytosol]. Glucuronate transport in via proton symport Desmethylastemozole Glucuronide, periplasmatic, no gene assigned.
- Desmethylastemizole [cytosol] => Desmethylastemizole [periplasm]. beta-glucuronidase reaction product export Desmethylastemizole, periplasmatic, no gene assigned.
- Desmethylastemizole [extracellular space] <=> Desmethylastemizole [periplasm]. Desmethylastemizole diffusion extracellular to periplasm, no gene assigned.
- Gemcitabine [extracellular space] <=> Gemcitabine [periplasm]. Gemcitabine diffusion extracellular to periplasm, no gene assigned.
- Gemcitabine + H2O + H+ => 2,2-Difluorodeoxyuridine + Ammonium in the periplasm. Cytidine Deaminase (Gemcitabine), periplasmatic, no gene assigned.
- 2,2-Difluorodeoxyuridine [extracellular space] <=> 2,2-Difluorodeoxyuridine [periplasm]. 2,2-Difluorodeoxyuridine diffusion extracellular to periplasm, no gene assigned.
- Deoxyguanosine [extracellular space] <=> Deoxyguanosine [periplasm]. Deoxyguanosine diffusion extracellular to periplasm, no gene assigned.
- Deoxyguanosine [periplasm] + H+ [periplasm] => Deoxyguanosine [cytosol] + H+ [cytosol]. deoxyguanosine transport in via proton symport, periplasmatic, no gene assigned.
- 5,6-Dihydro-5-fluorouracil [extracellular space] <=> 5,6-Dihydro-5-fluorouracil [periplasm]. 5,6-Dihydro-5-fluorouracil diffusion extracellular to periplasm, no gene assigned.
- 5,6-Dihydro-5-fluorouracil [periplasm] <=> 5,6-Dihydro-5-fluorouracil [cytosol]. 5,6-Dihydro 5-Fluoro Uracil Transport via Faciliated Diffusion, periplasmatic, no gene assigned.
- 2,3-dihydroxicinnamic acid [extracellular space] <=> 2,3-dihydroxicinnamic acid [periplasm]. 2,3-dihydroxicinnamic acid diffusion extracellular to periplasm, no gene assigned.
- 2,3-dihydroxicinnamic acid [periplasm] + H+ [periplasm] <=> 2,3-dihydroxicinnamic acid [cytosol] + H+ [cytosol]. 2,3-dihydroxicinnamic acid transport in via proton symport reversible, periplasmatic, no gene assigned.
- 3-(2,3-Dihydroxyphenyl)propanoate [extracellular space] <=> 3-(2,3-Dihydroxyphenyl)propanoate [periplasm]. 3-(2,3-Dihydroxyphenyl)propanoate diffusion extracellular to periplasm, no gene assigned.
- 3-(2,3-Dihydroxyphenyl)propanoate [periplasm] + H+ [periplasm] <=> 3-(2,3-Dihydroxyphenyl)propanoate [cytosol] + H+ [cytosol]. 3-(2,3-Dihydroxyphenyl)propanoate transport in via proton symport reversible, periplasmatic, no gene assigned.
- Digoxin 16-Glucuronide [extracellular space] <=> Digoxin 16-Glucuronide [periplasm]. Digoxin 16-Glucuronide diffusion extracellular to periplasm, no gene assigned.
- Digoxin 16-Glucuronide [periplasm] + H+ [periplasm] => Digoxin 16-Glucuronide [cytosol] + H+ [cytosol]. Glucuronate transport in via proton symport Digoxin 16-Glucuronide, periplasmatic, no gene assigned.
- Digoxin [cytosol] => Digoxin [periplasm]. beta-glucuronidase reaction product export Digoxin, periplasmatic, no gene assigned.
- Digoxin [extracellular space] <=> Digoxin [periplasm]. Digoxin diffusion extracellular to periplasm, no gene assigned.
- Deoxyinosine [extracellular space] <=> Deoxyinosine [periplasm]. Deoxyinosine diffusion extracellular to periplasm, no gene assigned.
- Deoxyinosine [periplasm] + H+ [periplasm] => Deoxyinosine [cytosol] + H+ [cytosol]. deoxyinosine transport in via proton symport, periplasmatic, no gene assigned.
- Deleobuvir Glucuronide [extracellular space] <=> Deleobuvir Glucuronide [periplasm]. Deleobuvir Glucuronide diffusion extracellular to periplasm, no gene assigned.
- Deleobuvir Glucuronide [periplasm] + H+ [periplasm] => Deleobuvir Glucuronide [cytosol] + H+ [cytosol]. Glucuronate transport in via proton symport Deleobuvir Glucuronide, periplasmatic, no gene assigned.
- Deleobuvir [cytosol] => Deleobuvir [periplasm]. beta-glucuronidase reaction product export Deleobuvir, periplasmatic, no gene assigned.
- Deleobuvir [extracellular space] <=> Deleobuvir [periplasm]. Deleobuvir diffusion extracellular to periplasm, no gene assigned.
- Dimethylamine [extracellular space] <=> Dimethylamine [periplasm]. Dimethylamine diffusion extracellular to periplasm, no gene assigned.
- Dimethylamine [periplasm] + H+ [periplasm] <=> Dimethylamine [cytosol] + H+ [cytosol]. Dimethylamine transport via proton symport, reversible, periplasmatic, no gene assigned.
- Dimethyl sulfoxide [extracellular space] <=> Dimethyl sulfoxide [periplasm]. Dimethyl sulfoxide diffusion extracellular to periplasm, no gene assigned.
- Dimethyl sulfide [extracellular space] <=> Dimethyl sulfide [periplasm]. Dimethyl sulfide diffusion extracellular to periplasm, no gene assigned.
- 5-O-Desmethyl Donepezil [cytosol] => 5-O-Desmethyl Donepezil [periplasm]. beta-glucuronidase reaction product export 5-O-Desmethyl Donepezil, periplasmatic, no gene assigned.
- 5-O-Desmethyl Donepezil [extracellular space] <=> 5-O-Desmethyl Donepezil [periplasm]. 5-O-Desmethyl Donepezil diffusion extracellular to periplasm, no gene assigned.
- 6-O-Desmethyldonepezil [cytosol] => 6-O-Desmethyldonepezil [periplasm]. beta-glucuronidase reaction product export 6-O-Desmethyldonepezil, periplasmatic, no gene assigned.
- 6-O-Desmethyldonepezil [extracellular space] <=> 6-O-Desmethyldonepezil [periplasm]. 6-O-Desmethyldonepezil diffusion extracellular to periplasm, no gene assigned.
- Donepezil Metabolite M11 [extracellular space] <=> Donepezil Metabolite M11 [periplasm]. Donepezil Metabolite M11 diffusion extracellular to periplasm, no gene assigned.
- Donepezil Metabolite M11 [periplasm] + H+ [periplasm] => Donepezil Metabolite M11 [cytosol] + H+ [cytosol]. Glucuronate transport in via proton symport Donepezil Metabolite M11, periplasmatic, no gene assigned.
- Donepezil Metabolite M12 [extracellular space] <=> Donepezil Metabolite M12 [periplasm]. Donepezil Metabolite M12 diffusion extracellular to periplasm, no gene assigned.
- Donepezil Metabolite M12 [periplasm] + H+ [periplasm] => Donepezil Metabolite M12 [cytosol] + H+ [cytosol]. Glucuronate transport in via proton symport Donepezil Metabolite M12, periplasmatic, no gene assigned.
- Donepezil Metabolite M13 [extracellular space] <=> Donepezil Metabolite M13 [periplasm]. Donepezil Metabolite M13 diffusion extracellular to periplasm, no gene assigned.
- Donepezil Metabolite M13 [periplasm] + H+ [periplasm] => Donepezil Metabolite M13 [cytosol] + H+ [cytosol]. Glucuronate transport in via proton symport Donepezil Metabolite M13, periplasmatic, no gene assigned.
- Donepezil Metabolite M14 [extracellular space] <=> Donepezil Metabolite M14 [periplasm]. Donepezil Metabolite M14 diffusion extracellular to periplasm, no gene assigned.
- Donepezil Metabolite M14 [periplasm] + H+ [periplasm] => Donepezil Metabolite M14 [cytosol] + H+ [cytosol]. Glucuronate transport in via proton symport Donepezil Metabolite M14, periplasmatic, no gene assigned.
- Donepezil Metabolite M9 [cytosol] => Donepezil Metabolite M9 [periplasm]. beta-glucuronidase reaction product export Donepezil Metabolite M9, periplasmatic, no gene assigned.
- Donepezil Metabolite M9 [extracellular space] <=> Donepezil Metabolite M9 [periplasm]. Donepezil Metabolite M9 diffusion extracellular to periplasm, no gene assigned.
- Etravarine Dihydroxylated Glucuronide [extracellular space] <=> Etravarine Dihydroxylated Glucuronide [periplasm]. Etravarine Dihydroxylated Glucuronide diffusion extracellular to periplasm, no gene assigned.
- Etravarine Dihydroxylated Glucuronide [periplasm] + H+ [periplasm] => Etravarine Dihydroxylated Glucuronide [cytosol] + H+ [cytosol]. Glucuronate transport in via proton symport Etravarine Dihydroxylated Glucuronide, periplasmatic, no gene assigned.
- Etravarine Dihydroxylated (M4, M5, M6) [cytosol] => Etravarine Dihydroxylated (M4, M5, M6) [periplasm]. beta-glucuronidase reaction product export Etravarine Dihydroxylated (M4  M5  M6), periplasmatic, no gene assigned.
- Etravarine Dihydroxylated (M4, M5, M6) [extracellular space] <=> Etravarine Dihydroxylated (M4, M5, M6) [periplasm]. Etravarine Dihydroxylated (M4, M5, M6) diffusion extracellular to periplasm, no gene assigned.
- Dihydroxyvoriconazole Glucuronide [extracellular space] <=> Dihydroxyvoriconazole Glucuronide [periplasm]. Dihydroxyvoriconazole Glucuronide diffusion extracellular to periplasm, no gene assigned.
- Dihydroxyvoriconazole Glucuronide [periplasm] + H+ [periplasm] => Dihydroxyvoriconazole Glucuronide [cytosol] + H+ [cytosol]. Glucuronate transport in via proton symport Dihydroxyvoriconazole Glucuronide, periplasmatic, no gene assigned.
- Dihydroxyvoriconazole [cytosol] => Dihydroxyvoriconazole [periplasm]. beta-glucuronidase reaction product export Dihydroxyvoriconazole, periplasmatic, no gene assigned.
- Dihydroxyvoriconazole [extracellular space] <=> Dihydroxyvoriconazole [periplasm]. Dihydroxyvoriconazole diffusion extracellular to periplasm, no gene assigned.
- 2-deoxy-D-ribose [extracellular space] <=> 2-deoxy-D-ribose [periplasm]. 2-deoxy-D-ribose diffusion extracellular to periplasm, no gene assigned.
- ATP [cytosol] + 2-deoxy-D-ribose [periplasm] + H2O [cytosol] => ADP [cytosol] + 2-deoxy-D-ribose [cytosol] + H+ [cytosol] + phosphate [cytosol]. Deoxyribose transport via ABC system, periplasmatic, no gene assigned.
- Deoxyuridine [extracellular space] <=> Deoxyuridine [periplasm]. Deoxyuridine diffusion extracellular to periplasm, no gene assigned.
- Deoxyuridine [periplasm] + H+ [periplasm] => Deoxyuridine [cytosol] + H+ [cytosol]. deoxyuridine transport in via proton symport, periplasmatic, no gene assigned.
- Dextrorphan O-Glucuronide [extracellular space] <=> Dextrorphan O-Glucuronide [periplasm]. Dextrorphan O-Glucuronide diffusion extracellular to periplasm, no gene assigned.
- Dextrorphan O-Glucuronide [periplasm] + H+ [periplasm] => Dextrorphan O-Glucuronide [cytosol] + H+ [cytosol]. Glucuronate transport in via proton symport Dextrorphan O-Glucuronide, periplasmatic, no gene assigned.
- Dextrorphan [cytosol] => Dextrorphan [periplasm]. beta-glucuronidase reaction product export Dextrorphan, periplasmatic, no gene assigned.
- Dextrorphan [extracellular space] <=> Dextrorphan [periplasm]. Dextrorphan diffusion extracellular to periplasm, no gene assigned.
- Efavirenz Glucuronide [extracellular space] <=> Efavirenz Glucuronide [periplasm]. Efavirenz Glucuronide diffusion extracellular to periplasm, no gene assigned.
- Efavirenz Glucuronide [periplasm] + H+ [periplasm] => Efavirenz Glucuronide [cytosol] + H+ [cytosol]. Glucuronate transport in via proton symport Efavirenz Glucuronide, periplasmatic, no gene assigned.
- Efavirenz [cytosol] => Efavirenz [periplasm]. beta-glucuronidase reaction product export Efavirenz, periplasmatic, no gene assigned.
- Efavirenz [extracellular space] <=> Efavirenz [periplasm]. Efavirenz diffusion extracellular to periplasm, no gene assigned.
- Eltrombopag Glucuronide (M2) [extracellular space] <=> Eltrombopag Glucuronide (M2) [periplasm]. Eltrombopag Glucuronide (M2) diffusion extracellular to periplasm, no gene assigned.
- Eltrombopag Glucuronide (M2) [periplasm] + H+ [periplasm] => Eltrombopag Glucuronide (M2) [cytosol] + H+ [cytosol]. Glucuronate transport in via proton symport Eltrombopag Glucuronide (M2), periplasmatic, no gene assigned.
- Eltrombopag M3 (Glucuronide Conjugate) [extracellular space] <=> Eltrombopag M3 (Glucuronide Conjugate) [periplasm]. Eltrombopag M3 (Glucuronide Conjugate) diffusion extracellular to periplasm, no gene assigned.
- Eltrombopag M3 (Glucuronide Conjugate) [periplasm] + H+ [periplasm] => Eltrombopag M3 (Glucuronide Conjugate) [cytosol] + H+ [cytosol]. Glucuronate transport in via proton symport Eltrombopag M3 (Glucuronide Conjugate), periplasmatic, no gene assigned.
- Eltrombopag M4 (Glucuronide Conjugate) [extracellular space] <=> Eltrombopag M4 (Glucuronide Conjugate) [periplasm]. Eltrombopag M4 (Glucuronide Conjugate) diffusion extracellular to periplasm, no gene assigned.
- Eltrombopag M4 (Glucuronide Conjugate) [periplasm] + H+ [periplasm] => Eltrombopag M4 (Glucuronide Conjugate) [cytosol] + H+ [cytosol]. Glucuronate transport in via proton symport Eltrombopag M4 (Glucuronide Conjugate), periplasmatic, no gene assigned.
- Eltrombopag [cytosol] => Eltrombopag [periplasm]. beta-glucuronidase reaction product export Eltrombopag, periplasmatic, no gene assigned.
- Eltrombopag [extracellular space] <=> Eltrombopag [periplasm]. Eltrombopag diffusion extracellular to periplasm, no gene assigned.
- 17beta-estradiol 3-glucosiduronic acid [extracellular space] <=> 17beta-estradiol 3-glucosiduronic acid [periplasm]. 17beta-estradiol 3-glucosiduronic acid diffusion extracellular to periplasm, no gene assigned.
- 17beta-estradiol 3-glucosiduronic acid [periplasm] + H+ [periplasm] => 17beta-estradiol 3-glucosiduronic acid [cytosol] + H+ [cytosol]. Glucuronate transport in via proton symport estradiol-17-glucuronide, periplasmatic, no gene assigned.
- Estradiol c [cytosol] => Estradiol c [periplasm]. beta-glucuronidase reaction product export estradiol, periplasmatic, no gene assigned.
- Estradiol c [extracellular space] <=> Estradiol c [periplasm]. estradiol diffusion extracellular to periplasm, no gene assigned.
- 16-Glucuronide-estriol [extracellular space] <=> 16-Glucuronide-estriol [periplasm]. 16-Glucuronide-estriol diffusion extracellular to periplasm, no gene assigned.
- 16-Glucuronide-estriol [periplasm] + H+ [periplasm] => 16-Glucuronide-estriol [cytosol] + H+ [cytosol]. Glucuronate transport in via proton symport estriol-16-glucuronide, periplasmatic, no gene assigned.
- Estriol c [cytosol] => Estriol c [periplasm]. beta-glucuronidase reaction product export estriol, periplasmatic, no gene assigned.
- Estriol c [extracellular space] <=> Estriol c [periplasm]. estriol diffusion extracellular to periplasm, no gene assigned.
- estrone 3-glucosiduronic acid [extracellular space] <=> estrone 3-glucosiduronic acid [periplasm]. estrone 3-glucosiduronic acid diffusion extracellular to periplasm, no gene assigned.
- estrone 3-glucosiduronic acid [periplasm] + H+ [periplasm] => estrone 3-glucosiduronic acid [cytosol] + H+ [cytosol]. Glucuronate transport in via proton symport Estrone-3-glucuronide, periplasmatic, no gene assigned.
- Estrone cytosol [extracellular space] <=> Estrone cytosol [periplasm]. estrone diffusion extracellular to periplasm, no gene assigned.
- Estrone cytosol [cytosol] => Estrone cytosol [periplasm]. beta-glucuronidase reaction product export estrone, periplasmatic, no gene assigned.
- Ethanolamine [extracellular space] <=> Ethanolamine [periplasm]. etha[c] diffusion extracellular to periplasm, no gene assigned.
- Ethanolamine [periplasm] + H+ [periplasm] => Ethanolamine [cytosol] + H+ [cytosol]. Ethanolamine transport in via proton symport, periplasmatic, no gene assigned.
- ethanesulfonate [extracellular space] <=> ethanesulfonate [periplasm]. ethanesulfonate diffusion extracellular to periplasm, no gene assigned.
- ATP [cytosol] + ethanesulfonate [periplasm] + H2O [cytosol] => ADP [cytosol] + ethanesulfonate [cytosol] + H+ [cytosol] + phosphate [cytosol]. ethanesulfonate transport via ABC system, periplasmatic, no gene assigned.
- Ethanol [extracellular space] <=> Ethanol [periplasm]. ethanol diffusion extracellular to periplasm, no gene assigned.
- Ethanol [periplasm] + H+ [periplasm] <=> Ethanol [cytosol] + H+ [cytosol]. ethanol reversible transport via proton symport, periplasmatic, no gene assigned.
- Ezetimibe Glucuronide [extracellular space] <=> Ezetimibe Glucuronide [periplasm]. Ezetimibe Glucuronide diffusion extracellular to periplasm, no gene assigned.
- Ezetimibe Glucuronide [periplasm] + H+ [periplasm] => Ezetimibe Glucuronide [cytosol] + H+ [cytosol]. Glucuronate transport in via proton symport Ezetimibe Glucuronide, periplasmatic, no gene assigned.
- Ezetimibe [cytosol] => Ezetimibe [periplasm]. beta-glucuronidase reaction product export Ezetimibe, periplasmatic, no gene assigned.
- Ezetimibe [extracellular space] <=> Ezetimibe [periplasm]. Ezetimibe diffusion extracellular to periplasm, no gene assigned.
- formaldehyde [extracellular space] <=> formaldehyde [periplasm]. formaldehyde diffusion extracellular to periplasm, no gene assigned.
- formaldehyde [periplasm] <=> formaldehyde [cytosol]. Free Diffusion, periplasmatic, no gene assigned.
- 5-Fluorocytosine [extracellular space] <=> 5-Fluorocytosine [periplasm]. 5-Fluorocytosine diffusion extracellular to periplasm, no gene assigned.
- 5-Fluorocytosine [periplasm] <=> 5-Fluorocytosine [cytosol]. 5-fluorocytosine transport via Faciliated Diffusion, periplasmatic, no gene assigned.
- Fe2+ [extracellular space] <=> Fe2+ [periplasm]. Fe2+ diffusion extracellular to periplasm, no gene assigned.
- ATP [cytosol] + Fe2+ [periplasm] + H2O [cytosol] => ADP [cytosol] + Fe2+ [cytosol] + H+ [cytosol] + phosphate [cytosol]. iron (II) transport via ABC system, periplasmatic, no gene assigned.
- Fe3+ [extracellular space] <=> Fe3+ [periplasm]. Fe3+ diffusion extracellular to periplasm, no gene assigned.
- ATP [cytosol] + Fe3+ [periplasm] + H2O [cytosol] => ADP [cytosol] + Fe3+ [cytosol] + H+ [cytosol] + phosphate [cytosol]. iron (III) transport via ABC system, periplasmatic (EC 3.6.3.30), no gene assigned.
- Fe3+ [periplasm] => Fe3+ [cytosol]. iron III transport, periplasmatic, no gene assigned.
- Ferrichrome [extracellular space] <=> Ferrichrome [periplasm]. Ferrichrome diffusion extracellular to periplasm, no gene assigned.
- ATP [cytosol] + Ferrichrome [periplasm] + H2O [cytosol] => ADP [cytosol] + Ferrichrome [cytosol] + H+ [cytosol] + phosphate [cytosol]. Ferrichrome transport via ABC module, periplasmatic (EC 3.6.3.34), no gene assigned.
- Folate [cytosol] => Folate [periplasm]. Folate secretion, periplasmatic, no gene assigned.
- Folate [extracellular space] <=> Folate [periplasm]. Folate diffusion extracellular to periplasm, no gene assigned.
- Formate [extracellular space] <=> Formate [periplasm]. Formate diffusion extracellular to periplasm, no gene assigned.
- Formate [periplasm] + H+ [periplasm] <=> Formate [cytosol] + H+ [cytosol]. formate transport in via proton symport, periplasmatic, no gene assigned.
- D-Fructuronate [extracellular space] <=> D-Fructuronate [periplasm]. D-Fructuronate diffusion extracellular to periplasm, no gene assigned.
- D-Fructuronate [periplasm] + H+ [periplasm] <=> D-Fructuronate [cytosol] + H+ [cytosol]. D-fructuronate transport via proton symport, reversible, periplasmatic, no gene assigned.
- D-Fructose [extracellular space] <=> D-Fructose [periplasm]. D-Fructose diffusion extracellular to periplasm, no gene assigned.
- D-Fructose [periplasm] + Phosphoenolpyruvate [cytosol] => D-Fructose 1-phosphate [cytosol] + Pyruvate [cytosol]. D-fructose transport via PEP:Pyr PTS, periplasmatic, no gene assigned.
- L-Fucose 1-phosphate [extracellular space] <=> L-Fucose 1-phosphate [periplasm]. L-Fucose 1-phosphate diffusion extracellular to periplasm, no gene assigned.
- L-Fucose 1-phosphate [periplasm] + 2 phosphate [cytosol] <=> L-Fucose 1-phosphate [cytosol] + 2 phosphate [periplasm]. Fucose 1-phosphate transport via phosphate antiport, periplasmatic, no gene assigned.
- Fumarate [extracellular space] <=> Fumarate [periplasm]. Fumarate diffusion extracellular to periplasm, no gene assigned.
- Fumarate [periplasm] + 2 H+ [periplasm] => Fumarate [cytosol] + 2 H+ [cytosol]. Fumarate transport via proton symport (2 H), periplasmatic, no gene assigned.
- Fumarate [cytosol] <=> Fumarate [periplasm]. Fumarate transport via diffusion, periplasmatic, no gene assigned.
- Fumarate [periplasm] + H+ [periplasm] => Fumarate [cytosol] + H+ [cytosol]. fumarate irreversible transport via symport, periplasmatic, no gene assigned.
- fluvstatin-glucuronide [extracellular space] <=> fluvstatin-glucuronide [periplasm]. fluvstatin-glucuronide diffusion extracellular to periplasm, no gene assigned.
- fluvstatin-glucuronide [periplasm] + H+ [periplasm] => fluvstatin-glucuronide [cytosol] + H+ [cytosol]. Glucuronate transport in via proton symport fluvstatin-glucuronide, periplasmatic, no gene assigned.
- des-isopropyl-dihydro-fluvastatin-tetranor-glucuronide [extracellular space] <=> des-isopropyl-dihydro-fluvastatin-tetranor-glucuronide [periplasm]. des-isopropyl-dihydro-fluvastatin-tetranor-glucuronide diffusion extracellular to periplasm, no gene assigned.
- des-isopropyl-dihydro-fluvastatin-tetranor-glucuronide [periplasm] + H+ [periplasm] => des-isopropyl-dihydro-fluvastatin-tetranor-glucuronide [cytosol] + H+ [cytosol]. Glucuronate transport in via proton symport des-isopropyl-dihydro-fluvastatin-tetranor-glucuronide, periplasmatic, no gene assigned.
- des-isopropyl-dihydro-fluvastatin-tetranor [cytosol] => des-isopropyl-dihydro-fluvastatin-tetranor [periplasm]. beta-glucuronidase reaction product export des-isopropyl-dihydro-fluvastatin-tetranor, periplasmatic, no gene assigned.
- des-isopropyl-dihydro-fluvastatin-tetranor [extracellular space] <=> des-isopropyl-dihydro-fluvastatin-tetranor [periplasm]. des-isopropyl-dihydro-fluvastatin-tetranor diffusion extracellular to periplasm, no gene assigned.
- fluvastatin [cytosol] => fluvastatin [periplasm]. beta-glucuronidase reaction product export fluvastatin, periplasmatic, no gene assigned.
- fluvastatin [extracellular space] <=> fluvastatin [periplasm]. fluvastatin diffusion extracellular to periplasm, no gene assigned.
- D-Glucose 6-phosphate [extracellular space] <=> D-Glucose 6-phosphate [periplasm]. D-Glucose 6-phosphate diffusion extracellular to periplasm, no gene assigned.
- D-Glucose 6-phosphate [periplasm] + 2 phosphate [cytosol] => D-Glucose 6-phosphate [cytosol] + 2 phosphate [periplasm]. Glucose-6-phosphate transport via phosphate antiport, periplasmatic, no gene assigned.
- D-Galactonate [extracellular space] <=> D-Galactonate [periplasm]. D-Galactonate diffusion extracellular to periplasm, no gene assigned.
- D-Galactonate [periplasm] + H+ [periplasm] <=> D-Galactonate [cytosol] + H+ [cytosol]. D-galactonate transport via proton symport, reversible, periplasmatic, no gene assigned.
- D-Galactarate [extracellular space] <=> D-Galactarate [periplasm]. D-Galactarate diffusion extracellular to periplasm, no gene assigned.
- D-Galactarate [periplasm] + H+ [periplasm] <=> D-Galactarate [cytosol] + H+ [cytosol]. galactarate transport in via proton symport, periplasmatic, no gene assigned.
- galactitol [extracellular space] <=> galactitol [periplasm]. galactitol diffusion extracellular to periplasm, no gene assigned.
- galactitol [periplasm] + Phosphoenolpyruvate [cytosol] => Galactitol 1-phosphate [cytosol] + Pyruvate [cytosol]. Galactitol transport via PEP:Pyr PTS, periplasmatic, no gene assigned.
- D-Galacturonate [cytosol] + H+ [cytosol] <=> D-Galacturonate [periplasm] + H+ [periplasm]. galacturonate transport in via proton symport, periplasmatic, no gene assigned.
- D-Galacturonate [extracellular space] <=> D-Galacturonate [periplasm]. D-Galacturonate diffusion extracellular to periplasm, no gene assigned.
- D-Galactose [extracellular space] <=> D-Galactose [periplasm]. D-Galactose diffusion extracellular to periplasm, no gene assigned.
- ATP [cytosol] + D-Galactose [periplasm] + H2O [cytosol] => ADP [cytosol] + D-Galactose [cytosol] + H+ [cytosol] + phosphate [cytosol]. D-galactose transport via ABC system, periplasmatic (EC 3.6.3.17), no gene assigned.
- D-Galactose [periplasm] <=> D-Galactose [cytosol]. Galactose Transport (Uniport), periplasmatic, no gene assigned.
- D-Galactose [periplasm] + 2 H+ [periplasm] => D-Galactose [cytosol] + 2 H+ [cytosol]. D-Galactose Transport via Proton Symport, periplasmatic, no gene assigned.
- D-Glucosamine [extracellular space] <=> D-Glucosamine [periplasm]. D-Glucosamine diffusion extracellular to periplasm, no gene assigned.
- D-Glucosamine [periplasm] + Phosphoenolpyruvate [cytosol] => D-Glucosamine 6-phosphate [cytosol] + Pyruvate [cytosol]. D-glucosamine transport via PEP:Pyr PTS, periplasmatic, no gene assigned.
- gamma-butyrobetaine [cytosol] => gamma-butyrobetaine [periplasm]. gamma-butyrobetaine transport, periplasmatic, no gene assigned.
- glucuronide-conjugate of 3-methoxy-acetaminophen [extracellular space] <=> glucuronide-conjugate of 3-methoxy-acetaminophen [periplasm]. glucuronide-conjugate of 3-methoxy-acetaminophen diffusion extracellular to periplasm, no gene assigned.
- glucuronide-conjugate of 3-methoxy-acetaminophen [periplasm] + H+ [periplasm] => glucuronide-conjugate of 3-methoxy-acetaminophen [cytosol] + H+ [cytosol]. Glucuronate transport in via proton symport glucuronide-conjugate of 3-methoxy-acetaminophen, periplasmatic, no gene assigned.
- D-gluconate [extracellular space] <=> D-gluconate [periplasm]. D-gluconate diffusion extracellular to periplasm, no gene assigned.
- D-gluconate [periplasm] + H+ [periplasm] <=> D-gluconate [cytosol] + H+ [cytosol]. D-gluconate transport via proton symport, reversible, periplasmatic, no gene assigned.
- D-glucarate(2-) [extracellular space] <=> D-glucarate(2-) [periplasm]. D-glucarate(2-) diffusion extracellular to periplasm, no gene assigned.
- D-glucarate(2-) [periplasm] + H+ [periplasm] <=> D-glucarate(2-) [cytosol] + H+ [cytosol]. glucarate transport in via proton symport, periplasmatic, no gene assigned.
- D-glucuronate [extracellular space] <=> D-glucuronate [periplasm]. D-glucuronate diffusion extracellular to periplasm, no gene assigned.
- D-glucuronate [periplasm] + H+ [periplasm] <=> D-glucuronate [cytosol] + H+ [cytosol]. glucuronate transport in via proton symport, periplasmatic, no gene assigned.
- D-glucose [extracellular space] <=> D-glucose [periplasm]. D-glucose diffusion extracellular to periplasm, no gene assigned.
- ATP [cytosol] + D-glucose [periplasm] + H2O [cytosol] => ADP [cytosol] + D-glucose [cytosol] + H+ [cytosol] + phosphate [cytosol]. D-glucose transport via ABC system, periplasmatic (EC 3.6.3.17), no gene assigned.
- D-glucose [periplasm] + Phosphoenolpyruvate [cytosol] => D-Glucose 6-phosphate [cytosol] + Pyruvate [cytosol]. D-glucose transport via PEP:Pyr PTS, periplasmatic, no gene assigned.
- D-glucose [periplasm] + H+ [periplasm] => D-glucose [cytosol] + H+ [cytosol]. D-glucose transport in via proton symport, periplasmatic, no gene assigned.
- L-glutamine [extracellular space] <=> L-glutamine [periplasm]. L-glutamine diffusion extracellular to periplasm, no gene assigned.
- ATP [cytosol] + L-glutamine [periplasm] + H2O [cytosol] => ADP [cytosol] + L-glutamine [cytosol] + H+ [cytosol] + phosphate [cytosol]. L-glutamine transport via ABC system, periplasmatic (EC 3.6.3.21), no gene assigned.
- L-glutamine [periplasm] + H+ [periplasm] <=> L-glutamine [cytosol] + H+ [cytosol]. L-glutamine reversible transport via proton symport, periplasmatic, no gene assigned.
- Galantamine Glucuronide [extracellular space] <=> Galantamine Glucuronide [periplasm]. Galantamine Glucuronide diffusion extracellular to periplasm, no gene assigned.
- Galantamine Glucuronide [periplasm] + H+ [periplasm] => Galantamine Glucuronide [cytosol] + H+ [cytosol]. Glucuronate transport in via proton symport Galantamine Glucuronide, periplasmatic, no gene assigned.
- Galantamine [cytosol] => Galantamine [periplasm]. beta-glucuronidase reaction product export Galantamine, periplasmatic, no gene assigned.
- Galantamine [extracellular space] <=> Galantamine [periplasm]. Galantamine diffusion extracellular to periplasm, no gene assigned.
- L-glutamate [extracellular space] <=> L-glutamate [periplasm]. L-glutamate diffusion extracellular to periplasm, no gene assigned.
- ATP [cytosol] + L-glutamate [periplasm] + H2O [cytosol] => ADP [cytosol] + L-glutamate [cytosol] + H+ [cytosol] + phosphate [cytosol]. L-glutamate transport via ABC system, periplasmatic (EC 3.6.3.21), no gene assigned.
- L-glutamate [periplasm] + H+ [periplasm] => L-glutamate [cytosol] + H+ [cytosol]. L-glutamate transport in via proton symport, periplasmatic, no gene assigned.

Subsystem: Transport, periplasmatic